# Cardiolipin Biosynthesis CL(a-13:0/i-20:0/i-21:0/i-15:0)[rac] (SMP0526960)

Organism: Mus musculus
Category: Metabolite Pathway / Metabolic

## Description
Cardiolipin (CL) is an important component of the inner mitochondrial membrane where it constitutes about 20% of the total lipid composition. It is essential for the optimal function of numerous enzymes that are involved in mitochondrial energy metabolism (Wikipedia). Cardiolipin biosynthesis occurs mainly in the mitochondria, but there also exists an alternative synthesis route for CDP-diacylglycerol that takes place in the endoplasmic reticulum. This second route may supplement this pathway. All membrane-localized enzymes are coloured dark green in the image. First, dihydroxyacetone phosphate (or glycerone phosphate) from glycolysis is used by the cytosolic enzyme glycerol-3-phosphate dehydrogenase [NAD(+)] to synthesize sn-glycerol 3-phosphate. Second, the mitochondrial outer membrane enzyme glycerol-3-phosphate acyltransferase esterifies an acyl-group to the sn-1 position of sn-glycerol 3-phosphate to form 1-acyl-sn-glycerol 3-phosphate (lysophosphatidic acid or LPA). Third, the enzyme 1-acyl-sn-glycerol-3-phosphate acyltransferase converts LPA into phosphatidic acid (PA or 1,2-diacyl-sn-glycerol 3-phosphate) by esterifying an acyl-group to the sn-2 position of the glycerol backbone. PA is then transferred to the inner mitochondrial membrane to continue cardiolipin synthesis. Fourth, magnesium-dependent phosphatidate cytidylyltransferase catalyzes the conversion of PA into CDP-diacylglycerol. Fifth, CDP-diacylglycerol--glycerol-3-phosphate 3-phosphatidyltransferase synthesizes phosphatidylglycerophosphate (PGP). Sixth, phosphatidylglycerophosphatase and protein-tyrosine phosphatase dephosphorylates PGP to form phosphatidylglycerol (PG). Last, cardiolipin synthase catalyzes the synthesis of cardiolipin by transferring a phosphatidyl group from a second CDP-diacylglycerol to PG. It requires a divalent metal cation cofactor.

## Reactions among these elements
1. Dihydroxyacetone phosphate + NADH => Glycerol 3-phosphate + NAD; catalyst: Glycerol-3-phosphate dehydrogenase [NAD(+)], cytoplasmic (Gpd1)
2. Anteisotridecanoyl-CoA + Glycerol 3-phosphate => Coenzyme A + LysoPA(a-13:0/0:0); catalyst: Glycerol-3-phosphate acyltransferase
3. LysoPA(a-13:0/0:0) + Isoeicosanoyl-CoA => PA(a-13:0/i-20:0) + Coenzyme A; catalyst: 1-Acyl-sn-glycerol-3-phosphate acyltransferase epsilon
4. Cytidine triphosphate + PA(a-13:0/i-20:0) => Pyrophosphate + CDP-DG(a-13:0/i-20:0); catalyst: Phosphatidate cytidylyltransferase 2
5. CDP-DG(a-13:0/i-20:0) + Glycerol 3-phosphate => PGP(a-13:0/i-20:0) + Cytidine monophosphate; catalyst: CDP-diacylglycerol--glycerol-3-phosphate 3-phosphatidyltransferase, mitochondrial

## Proteins
Glycerol-3-phosphate dehydrogenase [NAD(+)], cytoplasmic (Gpd1, P13707); Glycerol-3-phosphate dehydrogenase [NAD(+)], cytoplasmic (Gpd1, Q5DTS5); 1-Acyl-sn-glycerol-3-phosphate acyltransferase epsilon (Agpat5, Q9D1E8); 1-acyl-sn-glycerol-3-phosphate acyltransferase epsilon (Agpat5, Q8CGN6); Phosphatidate cytidylyltransferase 2 (Cds2, Q99L43); Phosphatidate cytidylyltransferase 2 (Cds2, Q6NSU1); CDP-diacylglycerol--glycerol-3-phosphate 3-phosphatidyltransferase, mitochondrial (Pgs1, Q8BHF7); CDP-diacylglycerol--glycerol-3-phosphate 3-phosphatidyltransferase, mitochondrial (Pgs1, Q8R4R7); Phosphatidylglycerophosphatase and protein-tyrosine phosphatase 1 (Ptpmt1, Q66GT5); Phosphatidylglycerophosphatase and protein-tyrosine phosphatase 1 (Ptpmt1, Q9D622); Glycerol-3-phosphate acyltransferase; Cardiolipin synthase

## Genes in the diagram
Gpam, Crls1

## Metabolites
Anteisotridecanoyl-CoA; CDP-DG(a-13:0/i-20:0); CDP-DG(i-21:0/i-15:0); Coenzyme A; Cytidine monophosphate; Cytidine triphosphate; Dihydroxyacetone phosphate; Glycerol 3-phosphate; Hydrogen Ion; Isoeicosanoyl-CoA; LysoPA(a-13:0/0:0); NAD; NADH; PA(a-13:0/i-20:0); PG(16:0/16:0); PGP(a-13:0/i-20:0); Phosphate; Pyrophosphate; Water

## References
PMID 3027100, PMID 3755721, PMID 3015943, PMID 1721057, PMID 16682971, PMID 16141072